Cardiolipin Biosynthesis CL(18:1(9Z)/20:3(11Z,14Z,17Z)/18:4(6Z,9Z,12Z,15Z)/20:3(11Z,14Z,17Z)) (SMP0654244)

Organism: Rattus norvegicus
Category: Metabolite Pathway / Metabolic

Description
Cardiolipin (CL) is an important component of the inner mitochondrial membrane where it constitutes about 20% of the total lipid composition. It is essential for the optimal function of numerous enzymes that are involved in mitochondrial energy metabolism (Wikipedia). Cardiolipin biosynthesis occurs mainly in the mitochondria, but there also exists an alternative synthesis route for CDP-diacylglycerol that takes place in the endoplasmic reticulum. This second route may supplement this pathway. All membrane-localized enzymes are coloured dark green in the image. First, dihydroxyacetone phosphate (or glycerone phosphate) from glycolysis is used by the cytosolic enzyme glycerol-3-phosphate dehydrogenase [NAD(+)] to synthesize sn-glycerol 3-phosphate. Second, the mitochondrial outer membrane enzyme glycerol-3-phosphate acyltransferase esterifies an acyl-group to the sn-1 position of sn-glycerol 3-phosphate to form 1-acyl-sn-glycerol 3-phosphate (lysophosphatidic acid or LPA). Third, the enzyme 1-acyl-sn-glycerol-3-phosphate acyltransferase converts LPA into phosphatidic acid (PA or 1,2-diacyl-sn-glycerol 3-phosphate) by esterifying an acyl-group to the sn-2 position of the glycerol backbone. PA is then transferred to the inner mitochondrial membrane to continue cardiolipin synthesis. Fourth, magnesium-dependent phosphatidate cytidylyltransferase catalyzes the conversion of PA into CDP-diacylglycerol. Fifth, CDP-diacylglycerol--glycerol-3-phosphate 3-phosphatidyltransferase synthesizes phosphatidylglycerophosphate (PGP). Sixth, phosphatidylglycerophosphatase and protein-tyrosine phosphatase dephosphorylates PGP to form phosphatidylglycerol (PG). Last, cardiolipin synthase catalyzes the synthesis of cardiolipin by transferring a phosphatidyl group from a second CDP-diacylglycerol to PG. It requires a divalent metal cation cofactor.

References
PMID 15057822, PMID 22673903, PMID 15489334, PMID 15632090